# Cardiolipin Biosynthesis CL(22:5(4Z,7Z,10Z,13Z,16Z)/18:2(9Z,12Z)/16:0/18:1(9Z)) (SMP0704990)

Organism: Rattus norvegicus
Category: Metabolite Pathway / Metabolic
Propagated by homology from SMP0243246

## Summary
Cardiolipin (CL) is an important component of the inner mitochondrial membrane where it constitutes about 20% of the total lipid composition. It is essential for the optimal function of numerous enzymes that are involved in mitochondrial energy metabolism (Wikipedia). Cardiolipin biosynthesis occurs mainly in the mitochondria, but there also exists an alternative synthesis route for CDP-diacylglycerol that takes place in the endoplasmic reticulum. This second route may supplement this pathway. All membrane-localized enzymes are coloured dark green in the image. First, dihydroxyacetone phosphate (or glycerone phosphate) from glycolysis is used by the cytosolic enzyme glycerol-3-phosphate dehydrogenase [NAD(+)] to synthesize sn-glycerol 3-phosphate. Second, the mitochondrial outer membrane enzyme glycerol-3-phosphate acyltransferase esterifies an acyl-group to the sn-1 position of sn-glycerol 3-phosphate to form 1-acyl-sn-glycerol 3-phosphate (lysophosphatidic acid or LPA). Third, the enzyme 1-acyl-sn-glycerol-3-phosphate acyltransferase converts LPA into phosphatidic acid (PA or 1,2-diacyl-sn-glycerol 3-phosphate) by esterifying an acyl-group to the sn-2 position of the glycerol backbone. PA is then transferred to the inner mitochondrial membrane to continue cardiolipin synthesis. Fourth, magnesium-dependent phosphatidate cytidylyltransferase catalyzes the conversion of PA into CDP-diacylglycerol. Fifth, CDP-diacylglycerol--glycerol-3-phosphate 3-phosphatidyltransferase synthesizes phosphatidylglycerophosphate (PGP). Sixth, phosphatidylglycerophosphatase and protein-tyrosine phosphatase dephosphorylates PGP to form phosphatidylglycerol (PG). Last, cardiolipin synthase catalyzes the synthesis of cardiolipin by transferring a phosphatidyl group from a second CDP-diacylglycerol to PG. It requires a divalent metal cation cofactor.

## References
PMID 15057822, PMID 22673903, PMID 15489334, PMID 15632090